One subsystem of KBase model GCF_000019405.1, a genome-scale metabolic model of Histophilus somni 2336: 12 reactions and 10 genes.
The model file names no subsystems; reactions are grouped by the subsystem or pathway that their identifiers have in BiGG, VMH, KEGG or MetaCyc, so a group may be only a fragment of its pathway.

1. acetyl-CoA:L-serine O-acetyltransferase, EC 2.3.1.30
   Acetyl-CoA + L-Serine => CoA + O-Acetyl-L-serine  (cytosol)
   Genes: cysE [HSM_RS00100]
   KEGG R00586

2. O3-acetyl-L-serine:hydrogen-sulfide 2-amino-2-carboxyethyltransferase, EC 2.5.1.47, 2.5.1.65
   H2S + O-Acetyl-L-serine => Acetate + L-Cysteine  (cytosol)
   Genes: cysK [HSM_RS03255]
   KEGG R00897

3. O-Acetyl-L-homoserine succinate-lyase (adding cysteine), EC 2.5.1.48
   L-Cysteine + O-Acetyl-L-homoserine <=> Acetate + H+ + Cystathionine  (cytosol)
   Genes: HSM_RS01435
   KEGG R03217

4. L-Cysteine hydrogen-sulfide-lyase (deaminating; pyruvate-forming), EC 4.1.99.1, 4.4.1.1, 4.4.1.28
   H2O + L-Cysteine => NH3 + Pyruvate + H+ + H2S  (cytosol)
   Genes: metC [HSM_RS03975]
   KEGG R00782

5. Methylthioadenosine methylthioribohydrolase, EC 3.2.2.16, 3.2.2.9
   H2O + 5-Methylthioadenosine <=> Adenine + 5-Methylthio-D-ribose  (cytosol)
   Genes: mtnN [HSM_RS02675]
   KEGG R01401

6. S-Adenosyl-L-homocysteine homocysteinylribohydrolase, EC 3.2.2.9
   H2O + S-Adenosyl-homocysteine <=> Adenine + S-Ribosylhomocysteine  (cytosol)
   Genes: mtnN [HSM_RS02675]
   KEGG R00194

7. 5-Methyltetrahydropteroyltri-L-glutamate:L-homocysteine S-methyltransferase, EC 2.1.1.14
   Homocysteine + 5-Methyltetrahydropteroyltri-L-glutamate <=> L-Methionine + Tetrahydropteroyltri-L-glutamate  (cytosol)
   Genes: HSM_RS04405 and metE [HSM_RS06690]
   KEGG R04405

8. ATP:L-methionine S-adenosyltransferase, EC 2.5.1.6
   H2O + ATP + L-Methionine => Phosphate + PPi + S-Adenosyl-L-methionine + H+  (cytosol)
   Genes: metK [HSM_RS01975]
   KEGG R00177

9. L-methionine:oxidized-thioredoxin S-oxidoreductase, EC 1.8.4.13, 1.8.4.14
   H2O + L-Methionine + trdox <=> L-Methionine S-oxide + trdrd  (cytosol)
   Genes: msrA [HSM_RS09480]
   KEGG R02025

10. O-Succinyl-L-homoserine succinate-lyase (deaminating; 2-oxobutanoate-forming), EC 2.5.1.48, 4.3.1.-
   H2O + O-Succinyl-L-homoserine => NH3 + Succinate + H+ + 2-Oxobutyrate  (cytosol)
   Genes: HSM_RS01435
   KEGG R00999

11. Acetyl-CoA:L-homoserine O-acetyltransferase, EC 2.3.1.31
   Acetyl-CoA + L-Homoserine => CoA + O-Acetyl-L-homoserine  (cytosol)
   Genes: metX [HSM_RS08035]
   KEGG R01776

12. 5-Methyltetrahydrofolate:L-homocysteine S-methyltransferase, EC 2.1.1.13
   Homocysteine + 5-Methyltetrahydrofolate => L-Methionine + Tetrahydrofolate  (cytosol)
   KEGG R00946

Genes: cysE, mtnN, cysK, HSM_RS04405, metE, metC, metK, HSM_RS01435, msrA, metX

Subsystem: Cysteine and methionine metabolism